AGORA2 Helicobacter pylori Hp M1: Ubiquinone and other terpenoid-quinone biosynthesis
Organism: Helicobacter pylori Hp M1
19 reactions and 8 genes.
Reactions are grouped by the subsystem they have in other AGORA2 strains.

reaction | equation | compartment | EC | gene rule | PMID
S-adenosylmethione:2-demthylmenaquinone methyltransferase (menaquinone 8) | 2-Demethylmenaquinone 8 + S-Adenosyl-L-methionine <=> S-Adenosyl-L-homocysteine + H+ + Menaquinone 8 | cytoplasm | - | 992117.3.50.peg | -
Chorismate dehydratase | chorismate => 3-[(1-Carboxyvinyl)oxy]benzoate + H2O | cytoplasm | - | 992117.3.1056.peg | -
Aminodeoxyfutalosine synthase | 3-[(1-Carboxyvinyl)oxy]benzoate + S-Adenosyl-L-methionine + H2O => 6-Amino-6-deoxyfutalosine + Bicarbonate + L-methionine | cytoplasm | - | 992117.3.929.peg | -
Aminodeoxyfutalosine deaminase | 6-Amino-6-deoxyfutalosine + H2O => Futalosinate + Ammonium | cytoplasm | - | 992117.3.295.peg | -
Futalosine hydrolase | Futalosinate + H2O => Dehypoxanthine futalosinate + Hypoxanthine | cytoplasm | - | 992117.3.295.peg | -
Dehypoxanthine futalosine:S-adenosyl-L-methionine oxidoreductase (cyclizing) | S-Adenosyl-L-methionine + Dehypoxanthine futalosinate => Cyclic dehypoxanthine futalosine + 5-Deoxyadenosine + H+ + L-methionine | cytoplasm | - | 992117.3.931.peg | -
1,4-dihydroxy-6-naphthoate synthase (predicted reaction) | Cyclic dehypoxanthine futalosine => 1,4-dihydroxy-6-naphthoate + D-Glyceraldehyde | cytoplasm | - | 992117.3.355.peg | -
1,4-dihydroxy-6-naphthoate octaprenyltransferase (predicted reaction) | 1,4-dihydroxy-6-naphthoate + H+ + all-trans-Octaprenyl diphosphate => 2-Demethylmenaquinol 8 + CO2 + Diphosphate | cytoplasm | - | 992117.3.847.peg or 992117.3.1604.peg | -
S-adenosylmethione:2-demthylmenaquinole methyltransferase (menaquinone 8) | 2-Demethylmenaquinol 8 + S-Adenosyl-L-methionine => S-Adenosyl-L-homocysteine + H+ + Menaquinol 8 | cytoplasm | 2.1.1.163 | - | -
Aminodeoxyfutalosine nucleosidase | 6-Amino-6-deoxyfutalosine + H2O => Adenine + Dehypoxanthine futalosinate + H+ | cytoplasm | - | 992117.3.295.peg | -
Chorismate pyruvate lyase | chorismate => 4-hydroxybenzoate + Pyruvate | cytoplasm | 4.1.3.40 | - | -
Hydroxybenzoate octaprenyltransferase | 4-hydroxybenzoate + all-trans-Octaprenyl diphosphate => 3-Octaprenyl-4-hydroxybenzoate + Diphosphate | cytoplasm | 2.5.1.39 | - | -
Octaprenyl-hydroxybenzoate decarboxylase | 3-Octaprenyl-4-hydroxybenzoate + H+ => 2-Octaprenylphenol + CO2 | cytoplasm | 4.1.1.- | - | -
2-Octaprenylphenol hydroxylase (anaerobic) | 2-Octaprenylphenol + 2 ATP + 3 H2O + NAD+ => 2-Octaprenyl-6-hydroxyphenol + 2 ADP + 3 H+ + NADH + 2 phosphate | cytoplasm | - | - | -
2-octaprenyl-6-hydroxyphenol methylase | 2-Octaprenyl-6-hydroxyphenol + S-Adenosyl-L-methionine => 2-Octaprenyl-6-methoxyphenol + S-Adenosyl-L-homocysteine + H+ | cytoplasm | 2.1.1.222, 2.1.1.64 | - | -
2-octaprenyl-6-methoxyphenol hydroxylase (anaerobic) | 2-Octaprenyl-6-methoxyphenol + 2 ATP + 3 H2O + NAD+ => 2-Octaprenyl-6-methoxy-1,4-benzoquinol + 2 ADP + 3 H+ + NADH + 2 phosphate | cytoplasm | 1.14.13.- | - | -
2-Octaprenyl-6-methoxy-benzoquinol methylase | 2-Octaprenyl-6-methoxy-1,4-benzoquinol + S-Adenosyl-L-methionine => 2-Octaprenyl-3-methyl-6-methoxy- 1,4-benzoquinol + S-Adenosyl-L-homocysteine + H+ | cytoplasm | 2.1.1.201 | - | -
2-Octaprenyl-3-methyl-6-methoxy-1,4-benzoquinol hydroxylase (anaerobic) | 2-Octaprenyl-3-methyl-6-methoxy- 1,4-benzoquinol + 2 ATP + 3 H2O + NAD+ => 2-Octaprenyl-3-methyl-5-hydroxy-6-methoxy-1,4-benzoquinol + 2 ADP + 3 H+ + NADH + 2 phosphate | cytoplasm | 1.14.13.- | - | -
3-Dimethylubiquinonol 3-methyltransferase | 2-Octaprenyl-3-methyl-5-hydroxy-6-methoxy-1,4-benzoquinol + S-Adenosyl-L-methionine => S-Adenosyl-L-homocysteine + H+ + Ubiquinol-8 | cytoplasm | 2.1.1.64 | - | -

Genes: 992117.3.295.peg, 992117.3.929.peg, 992117.3.50.peg, 992117.3.1056.peg, 992117.3.847.peg, 992117.3.1604.peg, 992117.3.355.peg, 992117.3.931.peg